Biosynthesis of unsaturated fatty acids in an organism or community that the file does not name
Subsystem of 1496.3127.PATRIC.KEGGprot.bhi (csbl/cdifficile_diet_interactions), a genome-scale metabolic model of an organism or community that the file does not name. It holds 11 reactions and 5 genes.
The model file names no subsystems; reactions are grouped by the subsystem or pathway that their identifiers have in BiGG, VMH, KEGG or MetaCyc, so a group may be only a fragment of its pathway.
The model names genes by KEGG entries, such as cdc:CD196_1042. These are probably homologs, not this organism's own genes.

reaction | equation | compartment | EC | gene rule | PMID
rxn07573_c: rxn07573 | 3-Oxostearoyl-CoA + NADPH + H+ <=> 3-Hydroxystearoyl-CoA + NADP | cytosol | 1.1.1.- | cdc:CD196_1042 or cdc:CD196_2416 or dwd:DSCW_59070 or bhy:BHWA1_00910 | -
rxn11714_c: rxn11714 | (5Z,8Z,11Z,14Z,17Z)-Icosapentaenoyl-CoA + H2O => Eicosapentaenoic acid + CoA + H+ | cytosol | 3.1.2.2 | rst:ATY39_10555 | -
rxn11717_c: rxn11717 | 8,11,14-Icosatrienoyl-CoA + H2O => 8,11,14-Icosatrienoate + CoA + H+ | cytosol | 3.1.2.2 | rst:ATY39_10555 | -
rxn25713_c: Arachidoyl-Coa Hydrolase | Icosanoyl-CoA + H2O => Arachidic acid + CoA + H+ | cytosol | 3.1.2.2 | rst:ATY39_10555 | -
rxn33702_c: Oleoyl-CoA hydrolase | Oleoyl-CoA + H2O => Oleate + CoA + H+ | cytosol | 3.1.2.-, 3.1.2.2 | rst:ATY39_10555 | -
rxn11713_c: rxn11713 | alpha-Linolenoyl-CoA + H2O => Linolenate + CoA + H+ | cytosol | 3.1.2.2 | rst:ATY39_10555 | -
rxn25709_c: Stearoyl-CoA hydrolase | strcoa + H2O => ocdca + CoA + H+ | cytosol | 3.1.2.2 | rst:ATY39_10555 | -
rxn11715_c: rxn11715 | (4Z,7Z,10Z,13Z,16Z,19Z)-Docosahexaenoyl-CoA + H2O => Docosahexaenoic acid + CoA + H+ | cytosol | 3.1.2.2 | rst:ATY39_10555 | -
rxn37686_c: LINOLEOYL-RXN | Linoleoyl-CoA + H2O => Linoleate + CoA + H+ | cytosol | 3.1.2.-, 3.1.2.2 | rst:ATY39_10555 | -
rxn11716_c: rxn11716 | gamma-Linolenoyl-CoA + H2O => Gamolenic acid + CoA + H+ | cytosol | 3.1.2.2 | rst:ATY39_10555 | -
rxn33728_c: R08183 | Arachidonyl-CoA + H2O => Arachidonate + CoA + H+ | cytosol | 3.1.2.2 | rst:ATY39_10555 | -

Genes: cdc:CD196_1042, cdc:CD196_2416, dwd:DSCW_59070, bhy:BHWA1_00910, rst:ATY39_10555